Glycolysis/gluconeogenesis in an organism or community that the file does not name
Subsystem of HMRcore (BIMIB-DISCo/scFBA), a genome-scale metabolic model of an organism or community that the file does not name. It holds 13 reactions and 31 genes.

- OAAc + GTPc → CO2c + PEPc + GDPc in the cytosol. PEPCK, encoded by HGNC:8724. Aggiunta da ENGRO2, regola aggiunta da Recon
- 2 phospho D glyceratec ⇌ H2Oc + PEPc in the cytosol. ENO (EC 4.2.1.11), encoded by HGNC:3350 or HGNC:3354 or HGNC:3353.
- H2Oc + glucose 6 phosphatec → Pic + glucosec in the cytosol. * (EC 3.1.3.58, 3.1.3.9), encoded by HGNC:24861 or HGNC:28906 or HGNC:4056. Aggiunte per permettere la gluconeogenesi
- Pic + GAPc + NADc ⇌ Hc + 1 3 bisphospho D glyceratec + NADHc in the cytosol. GAPDH (EC 1.2.1.12), encoded by HGNC:4141 or HGNC:24864.
- ADPc + 1 3 bisphospho D glyceratec ⇌ ATPc + 3 phospho D glyceratec in the cytosol. PGK (EC 2.7.2.3), encoded by HGNC:8896 or HGNC:8898.
- 3 phospho D glyceratec ⇌ 2 phospho D glyceratec in the cytosol. PGM (EC 5.4.2.1, 5.4.2.4), encoded by HGNC:1093 or HGNC:8888 or HGNC:8889.
- glucosec + ATPc → ADPc + glucose 6 phosphatec in the cytosol. GCK1 (EC 2.7.1.1, 2.7.1.2, 2.7.1.147), encoded by HGNC:23302 or HGNC:4195 or HGNC:4922 or HGNC:4923 or HGNC:4925.
- ADPc + PEPc → ATPc + pyruvatec in the cytosol. PK (EC 2.7.1.40), encoded by HGNC:9021 or HGNC:9020 or HGNC:9021 or HGNC:9020 or HGNC:9021.
- ATPc + fructose 6 phosphatec → ADPc + fructose 1 6 bisphosphatec in the cytosol. PFK1 (EC 2.7.1.11), encoded by HGNC:8876 or HGNC:8877 or HGNC:8878.
- H2Oc + fructose 1 6 bisphosphatec → Pic + fructose 6 phosphatec in the cytosol. * (EC 3.1.3.11), encoded by HGNC:3606 or HGNC:3607. Aggiunte per permettere la gluconeogenesi
- glucose 6 phosphatec ⇌ fructose 6 phosphatec in the cytosol. GPI (EC 5.3.1.9), encoded by HGNC:4458.
- fructose 1 6 bisphosphatec ⇌ GAPc + DHAPc in the cytosol. ALDO (EC 4.1.2.13), encoded by HGNC:418 or HGNC:417 or HGNC:414.
- DHAPc ⇌ GAPc in the cytosol. TPI (EC 5.3.1.1), encoded by HGNC:12009.